A KEGG organism pathway
Organism: Adelges cooleyi (spruce gall adelgid) (Eukaryotes > Animals > Insects > other Insecta) (part 9 of 9)
Projected from a reference pathway through KEGG orthologs, so not all of it need apply to this organism.

Further reactions:
Selenophosphoric acid <=> L-Selenocysteinyl-tRNA(Sec). O-Phosphoseryl-tRNA(Sec) + Selenophosphoric acid + H2O <=> L-Selenocysteinyl-tRNA(Sec) + 2 Orthophosphate (R08224, EC 2.9.1.2). Catalysed by O-phospho-L-seryl-tRNASec:L-selenocysteinyl-tRNA synthase: 126833329.
Linoleate <=> Phosphatidylcholine. Phosphatidylcholine + H2O <=> 1-Acyl-sn-glycero-3-phosphocholine + Linoleate (R07064, EC 3.1.1.4). Catalysed by secretory phospholipase A2: 126840828, 126846963; calcium-independent phospholipase A2: iPLA2-VIA.
Glutaminyl-tRNA <=> L-Glutamine. ATP + L-Glutamine + tRNA(Gln) <=> AMP + Diphosphate + Glutaminyl-tRNA (R03652, EC 6.1.1.18). Catalysed by glutaminyl-tRNA synthetase: GlnRS (126834721).
Tryparedoxin <=> Tryparedoxin disulfide. 2'-Deoxyribonucleoside diphosphate + Tryparedoxin disulfide + H2O <=> Ribonucleoside diphosphate + Tryparedoxin (R08363, EC 1.17.4.1). Catalysed by ribonucleoside-diphosphate reductase subunit M1: 126833305, RnrL; ribonucleoside-diphosphate reductase subunit M2: 126837155, 126841308, 126844849.
Protein lysine <=> Protein N6-methyl-L-lysine. Protein lysine + S-Adenosyl-L-methionine <=> Protein N6-methyl-L-lysine + S-Adenosyl-L-homocysteine (R03875, EC 2.1.1.354, 2.1.1.355, 2.1.1.356, 2.1.1.357, 2.1.1.360, 2.1.1.361). Catalysed by [histone H3]-lysine9 N-trimethyltransferase SUV39H: 126838163, 126838549; [histone H3]-lysine9 N-trimethyltransferase EHMT: G9a (126838722); [histone H3]-lysine4/36 N-trimethyltransferase SMYD: Smyd3 (126846233); [histone H3]-lysine79 N-trimethyltransferase: gpp (126835242); [histone H4]-lysine20 N-methyltransferase SETD8: Set8 (126846096); [histone H3]-lysine27 N-trimethyltransferase EZH2: E(z) (126846688); [histone H3]-lysine36 N-dimethyltransferase SETMAR: 126843462.
Protein N6-methyl-L-lysine <=> Protein N6,N6-dimethyl-L-lysine. S-Adenosyl-L-methionine + Protein N6-methyl-L-lysine <=> S-Adenosyl-L-homocysteine + Protein N6,N6-dimethyl-L-lysine (R04866, EC 2.1.1.354, 2.1.1.355, 2.1.1.356, 2.1.1.357, 2.1.1.360). Catalysed by [histone H3]-lysine9 N-trimethyltransferase SUV39H: 126838163, 126838549; [histone H3]-lysine9 N-trimethyltransferase EHMT: G9a; [histone H3]-lysine4/36 N-trimethyltransferase SMYD: Smyd3; [histone H3]-lysine79 N-trimethyltransferase: gpp; [histone H3]-lysine27 N-trimethyltransferase EZH2: E(z); [histone H3]-lysine36 N-dimethyltransferase SETMAR: 126843462.
Protein N6,N6-dimethyl-L-lysine <=> Protein N6,N6,N6-trimethyl-L-lysine. S-Adenosyl-L-methionine + Protein N6,N6-dimethyl-L-lysine <=> S-Adenosyl-L-homocysteine + Protein N6,N6,N6-trimethyl-L-lysine (R04867, EC 2.1.1.354, 2.1.1.355, 2.1.1.356, 2.1.1.360, 2.1.1.366). Catalysed by [histone H3]-lysine9 N-trimethyltransferase SUV39H: 126838163, 126838549; [histone H3]-lysine9 N-trimethyltransferase EHMT: G9a; [histone H3]-N6,N6-dimethyl-lysine9 N-methyltransferase: 126843160; [histone H3]-lysine4/36 N-trimethyltransferase SMYD: Smyd3; [histone H3]-lysine79 N-trimethyltransferase: gpp; [histone H3]-lysine27 N-trimethyltransferase EZH2: E(z).
Glutaminyl-tRNA <=> L-Glutamyl-tRNA(Gln). Glutaminyl-tRNA + L-Glutamate + Orthophosphate + ADP <=> L-Glutamyl-tRNA(Gln) + L-Glutamine + ATP + H2O (R03905, EC 6.3.5.7). Catalysed by aspartyl-tRNA(Asn)/glutamyl-tRNA(Gln) amidotransferase subunit A: GatA (126839213); aspartyl-tRNA(Asn)/glutamyl-tRNA(Gln) amidotransferase subunit B: GatB (126841674).
3-Hydroxyisovaleryl-CoA <=> 3-Methylcrotonyl-CoA. 3-Hydroxyisovaleryl-CoA <=> 3-Methylcrotonyl-CoA + H2O (R04137, EC 4.2.1.17). Catalysed by enoyl-CoA hydratase: Echs1; enoyl-CoA hydratase / long-chain 3-hydroxyacyl-CoA dehydrogenase: Mtpalpha.
2-Acyl-1-alkyl-sn-glycero-3-phosphate <=> 1-Alkyl-2-acylglycerol. 2-Acyl-1-alkyl-sn-glycero-3-phosphate + H2O <=> 1-Alkyl-2-acylglycerol + Orthophosphate (R04162, EC 3.1.3.4). Catalysed by phospholipid phosphatase: 126845650, 126845893.
Globoside <=> alpha-D-Galactosyl-(1->4)-beta-D-galactosyl-(1->4)-beta-D-glucosyl-(1<->1)-ceramide. alpha-D-Galactosyl-(1->4)-beta-D-galactosyl-(1->4)-beta-D-glucosyl-(1<->1)-ceramide + N-Acetyl-D-galactosamine <=> Globoside + H2O (R04184, EC 3.2.1.52). Catalysed by hexosaminidase: 126833874, 126833875, 126834872.
(2S,3S)-3-Hydroxy-2-methylbutanoyl-CoA <=> 2-Methylacetoacetyl-CoA. (2S,3S)-3-Hydroxy-2-methylbutanoyl-CoA + NAD+ <=> 2-Methylacetoacetyl-CoA + NADH + H+ (R04203, EC 1.1.1.178, 1.1.1.35). Catalysed by 3-hydroxyacyl-CoA dehydrogenase: 126846341; 3-hydroxyacyl-CoA dehydrogenase / 3-hydroxy-2-methylbutyryl-CoA dehydrogenase: 126834724.
(2S,3S)-3-Hydroxy-2-methylbutanoyl-CoA <=> 2-Methylbut-2-enoyl-CoA. (2S,3S)-3-Hydroxy-2-methylbutanoyl-CoA <=> 2-Methylbut-2-enoyl-CoA + H2O (R04204, EC 4.2.1.17). Catalysed by enoyl-CoA hydratase: Echs1; enoyl-CoA hydratase / long-chain 3-hydroxyacyl-CoA dehydrogenase: Mtpalpha.
2-Methylbut-2-enoyl-CoA <=> (S)-2-Methylbutanoyl-CoA. (S)-2-Methylbutanoyl-CoA + Acceptor <=> 2-Methylbut-2-enoyl-CoA + Reduced acceptor (R03172, EC 1.3.8.1, 1.3.8.5, 1.3.8.7). Catalysed by butyryl-CoA dehydrogenase: 126835441, 126844116, 126846752, Arc42; acyl-CoA dehydrogenase: Mcad; short-chain 2-methylacyl-CoA dehydrogenase: 126841422.
2-Aminoethylphosphonate <=> CMP-2-aminoethylphosphonate. CTP + 2-Aminoethylphosphonate <=> Diphosphate + CMP-2-aminoethylphosphonate (R04247, EC 2.7.7.14). Catalysed by ethanolamine-phosphate cytidylyltransferase: 126833772, 126845151.
CMP-2-aminoethylphosphonate <=> Diacylglyceryl-2-aminoethylphosphonate. CMP-2-aminoethylphosphonate + 1,2-Diacyl-sn-glycerol <=> CMP + Diacylglyceryl-2-aminoethylphosphonate (R04920, EC 2.7.8.1). Catalysed by ethanolaminephosphotransferase: 126844685; choline/ethanolamine phosphotransferase: bbc.
O-1-Alk-1-enyl-2-acyl-sn-glycero-3-phosphoethanolamine <=> 1-Alkenyl-2-acylglycerol. O-1-Alk-1-enyl-2-acyl-sn-glycero-3-phosphoethanolamine + CMP <=> 1-Alkenyl-2-acylglycerol + CDP-ethanolamine (R07384, EC 2.7.8.1). Catalysed by ethanolaminephosphotransferase: 126844685; choline/ethanolamine phosphotransferase: bbc.
Phosphatidylinositol-3,4,5-trisphosphate <=> 1-Phosphatidyl-D-myo-inositol 4,5-bisphosphate. Phosphatidylinositol-3,4,5-trisphosphate + H2O <=> 1-Phosphatidyl-D-myo-inositol 4,5-bisphosphate + Orthophosphate (R04513, EC 3.1.3.67). Catalysed by phosphatidylinositol-3,4,5-trisphosphate 3-phosphatase and dual-specificity protein phosphatase PTEN: Pten.
Phosphatidylinositol-3,4,5-trisphosphate <=> 1-Phosphatidyl-D-myo-inositol 4,5-bisphosphate. ATP + 1-Phosphatidyl-D-myo-inositol 4,5-bisphosphate <=> ADP + Phosphatidylinositol-3,4,5-trisphosphate (R04545, EC 2.7.1.153). Catalysed by phosphatidylinositol-4,5-bisphosphate 3-kinase catalytic subunit alpha/beta/delta: Pi3K92E (126840889).
D-Galactosyl-N-acetyl-D-galactosaminyl-(N-acetylneuraminyl)-D-galactosyl-D-glucosylceramide <=> N-Acetyl-D-galactosaminyl-(N-acetylneuraminyl)-D-galactosyl-D-glucosylceramide. D-Galactosyl-N-acetyl-D-galactosaminyl-(N-acetylneuraminyl)-D-galactosyl-D-glucosylceramide + H2O <=> N-Acetyl-D-galactosaminyl-(N-acetylneuraminyl)-D-galactosyl-D-glucosylceramide + D-Galactose (R04633, EC 3.2.1.23). Catalysed by beta-galactosidase: 126837188, 126838772, 126838881, 126840784.
N-Acetyl-D-galactosaminyl-(N-acetylneuraminyl)-D-galactosyl-D-glucosylceramide <=> GM3. N-Acetyl-D-galactosaminyl-(N-acetylneuraminyl)-D-galactosyl-D-glucosylceramide + H2O <=> GM3 + N-Acetyl-D-galactosamine (R04586, EC 3.2.1.52). Catalysed by hexosaminidase: 126833874, 126833875, 126834872.
17alpha,21-Dihydroxy-5beta-pregnane-3,11,20-trione <=> Cortisone. 17alpha,21-Dihydroxy-5beta-pregnane-3,11,20-trione + NADP+ <=> Cortisone + NADPH + H+ (R02893, EC 1.3.1.3). Catalysed by 3-oxo-5-beta-steroid 4-dehydrogenase: 126833310.
Dihydrocortisol <=> Cortisol. Dihydrocortisol + NADP+ <=> Cortisol + NADPH + H+ (R02841, EC 1.3.1.3). Catalysed by 3-oxo-5-beta-steroid 4-dehydrogenase: 126833310.
5-Hydroxyindoleacetaldehyde <=> 5-Hydroxyindoleacetate. 5-Hydroxyindoleacetaldehyde + NAD+ + H2O <=> 5-Hydroxyindoleacetate + H+ + NADH (R04903, EC 1.2.1.3). Catalysed by aldehyde dehydrogenase (NAD+): 126838004, 126843424, 126843425; aldehyde dehydrogenase family 7 member A1: Aldh7A1.
5-Hydroxykynurenamine <=> 5-Hydroxykynurenine. 5-Hydroxykynurenamine + CO2 <=> 5-Hydroxykynurenine (R04909, EC 4.1.1.28). Catalysed by aromatic-L-amino-acid/L-tryptophan decarboxylase: 126844922, 126847893.
Se-Methyl-L-selenocysteine <=> Methaneselenol. Se-Methyl-L-selenocysteine + H2O <=> Pyruvate + Ammonia + Methaneselenol (R09366, EC 4.4.1.1, 4.4.1.13). Catalysed by kynurenine---oxoglutarate transaminase / cysteine-S-conjugate beta-lyase / glutamine---phenylpyruvate transaminase: Kyat, 126844954; cystathionine gamma-lyase: Cth, 126836254.
L-Selenocystathionine <=> Selenohomocysteine. L-Selenocystathionine + H2O <=> Selenohomocysteine + Ammonia + Pyruvate (R04941, EC 4.4.1.13). Catalysed by kynurenine---oxoglutarate transaminase / cysteine-S-conjugate beta-lyase / glutamine---phenylpyruvate transaminase: Kyat, 126844954.
L-Selenomethionine <=> Methaneselenol. L-Selenomethionine + H2O <=> Methaneselenol + Ammonia + 2-Oxobutanoate (R04770, EC 4.4.1.1). Catalysed by cystathionine gamma-lyase: Cth, 126836254.
L-Selenomethionine <=> Selenomethionyl-tRNA(Met). ATP + L-Selenomethionine + tRNA(Met) <=> AMP + Diphosphate + Selenomethionyl-tRNA(Met) (R04773, EC 6.1.1.10). Catalysed by methionyl-tRNA synthetase: MetRS (126835274), MetRS-m (126845901).
D-Urobilinogen <=> Bilirubin beta-diglucuronide. Bilirubin beta-diglucuronide + 2 H2O + 3 Reduced acceptor <=> D-Urobilinogen + 2 D-Glucuronate + 3 Acceptor (R04979, EC 3.2.1.31). Catalysed by beta-glucuronidase: 126843560, 126847140.
GA1 <=> GA2. GA1 + H2O <=> GA2 + D-Galactose (R05112, EC 3.2.1.23). Catalysed by beta-galactosidase: 126837188, 126838772, 126838881, 126840784.
GA2 <=> Lactosylceramide. GA2 + H2O <=> Lactosylceramide + N-Acetyl-D-galactosamine (R03492, EC 3.2.1.52). Catalysed by hexosaminidase: 126833874, 126833875, 126834872.
trans-3-Chloroacrylic acid <=> trans-3-Chloroallyl aldehyde. trans-3-Chloroallyl aldehyde + H2O <=> trans-3-Chloroacrylic acid + 2 H+ (R05237, EC 1.2.1.3). Catalysed by aldehyde dehydrogenase (NAD+): 126838004, 126843424, 126843425.
trans-3-Chloroallyl aldehyde <=> trans-3-Chloro-2-propene-1-ol. trans-3-Chloro-2-propene-1-ol + NAD+ <=> trans-3-Chloroallyl aldehyde + NADH + H+ (R05233, EC 1.1.1.1). Catalysed by S-(hydroxymethyl)glutathione dehydrogenase / alcohol dehydrogenase: Fdh.
cis-3-Chloroacrylic acid <=> cis-3-Chloroallyl aldehyde. cis-3-Chloroallyl aldehyde + H2O <=> cis-3-Chloroacrylic acid + 2 H+ (R05238, EC 1.2.1.3). Catalysed by aldehyde dehydrogenase (NAD+): 126838004, 126843424, 126843425.
cis-3-Chloroallyl aldehyde <=> cis-3-Chloro-2-propene-1-ol. cis-3-Chloro-2-propene-1-ol + NAD+ <=> cis-3-Chloroallyl aldehyde + NADH + H+ (R05234, EC 1.1.1.1). Catalysed by S-(hydroxymethyl)glutathione dehydrogenase / alcohol dehydrogenase: Fdh.
Chloroacetic acid <=> Chloroacetaldehyde. Chloroacetaldehyde + NAD+ + H2O <=> Chloroacetic acid + NADH + H+ (R05286, EC 1.2.1.3). Catalysed by aldehyde dehydrogenase (NAD+): 126838004, 126843424, 126843425.
Reduced riboflavin <=> Riboflavin. Reduced riboflavin + NADP+ <=> Riboflavin + NADPH + H+ (R05707, EC 1.5.1.30). Catalysed by biliverdin reductase / flavin reductase: 126833512.
1-Phosphatidyl-1D-myo-inositol 3,5-bisphosphate <=> 1-Phosphatidyl-1D-myo-inositol 3-phosphate. ATP + 1-Phosphatidyl-1D-myo-inositol 3-phosphate <=> ADP + 1-Phosphatidyl-1D-myo-inositol 3,5-bisphosphate (R05802, EC 2.7.1.150). Catalysed by 1-phosphatidylinositol-3-phosphate 5-kinase: fab1 (126840902).
Forssman antigen <=> Globoside. H2O + Forssman antigen <=> N-Acetyl-D-galactosamine + Globoside (R05966, EC 3.2.1.49). Catalysed by alpha-N-acetylgalactosaminidase: 126838058, 126841779, 126846159.
L-Allothreonine <=> Glycine. L-Allothreonine <=> Glycine + Acetaldehyde (R06171, EC 4.1.2.48). Catalysed by threonine aldolase: 126847498.
15(S)-HPETE <=> (15S)-15-Hydroxy-5,8,11-cis-13-trans-eicosatetraenoate. 2 Glutathione + 15(S)-HPETE <=> Glutathione disulfide + (15S)-15-Hydroxy-5,8,11-cis-13-trans-eicosatetraenoate + H2O (R07035, EC 1.11.1.12). Catalysed by phospholipid-hydroperoxide glutathione peroxidase: 126846384.
1-(1-Alkenyl)-sn-glycero-3-phosphoethanolamine <=> O-1-Alk-1-enyl-2-acyl-sn-glycero-3-phosphoethanolamine. O-1-Alk-1-enyl-2-acyl-sn-glycero-3-phosphoethanolamine + H2O <=> 1-(1-Alkenyl)-sn-glycero-3-phosphoethanolamine + Carboxylate (R07379, EC 3.1.1.4). Catalysed by secretory phospholipase A2: 126840828, 126846963; calcium-independent phospholipase A2: iPLA2-VIA.
9-cis-Retinol <=> 9-cis-Retinal. 9-cis-Retinol + NADP+ <=> 9-cis-Retinal + NADPH + H+ (R08383, EC 1.1.1.-). Catalysed by dehydrogenase/reductase SDR family member 4: Dhrs4; retinol dehydrogenase 12: 126842839, 126843569, 126845643.
N-Acetyl-D-galactosamine <=> N-Acetyl-alpha-D-galactosamine 1-phosphate. N-Acetyl-D-galactosamine + ATP <=> N-Acetyl-alpha-D-galactosamine 1-phosphate + ADP (R08967, EC 2.7.1.157). Catalysed by N-acetylgalactosamine kinase: Galk (126840864).
FADH2 <=> FAD. FAD + NADPH + H+ <=> FADH2 + NADP+ (R09520, EC 1.5.1.30). Catalysed by biliverdin reductase / flavin reductase: 126833512.
Phosphatidylinositol-3,4,5-trisphosphate <=> 1-Phosphatidyl-1D-myo-inositol 3,4-bisphosphate. Phosphatidylinositol-3,4,5-trisphosphate + H2O <=> 1-Phosphatidyl-1D-myo-inositol 3,4-bisphosphate + Orthophosphate (R09827, EC 3.1.3.36). Catalysed by inositol polyphosphate 5-phosphatase INPP5B/F: Ocrl; inositol polyphosphate 5-phosphatase INPP5E: INPP5E; synaptojanin: Synj.
Leukotriene C4 <=> Leukotriene D4. Leukotriene C4 + H2O <=> Leukotriene D4 + L-Glutamate (R09875, EC 3.4.19.14). Catalysed by gamma-glutamyltranspeptidase / glutathione hydrolase / leukotriene-C4 hydrolase: 126838982, 126839570, 126845344.
2,3-Epoxymenaquinone <=> Menaquinol. 2,3-Epoxymenaquinone + Gla protein + H2O <=> Menaquinol + Gla protein precursor + CO2 + Oxygen (R09991, EC 4.1.1.90). Catalysed by vitamin K-dependent gamma-carboxylase: 126840504.
2,3-Epoxymenaquinone <=> Menaquinone. 2,3-Epoxymenaquinone + Dithiothreitol <=> Menaquinone + Oxidized dithiothreitol + H2O (R09992, EC 1.17.4.4). Catalysed by vitamin-K-epoxide reductase (warfarin-sensitive): Vkor.
Very-long-chain (3R)-3-hydroxyacyl-CoA <=> Very-long-chain 3-oxoacyl-CoA. Very-long-chain (3R)-3-hydroxyacyl-CoA + NADP+ <=> Very-long-chain 3-oxoacyl-CoA + NADPH + H+ (R10826, EC 1.1.1.330). Catalysed by 17beta-estradiol 17-dehydrogenase / very-long-chain 3-oxoacyl-CoA reductase: 126839580, 126845537, 126847973, 126847974, 126847975, 126847981, 126847982.
Very-long-chain (3R)-3-hydroxyacyl-CoA <=> Very-long-chain trans-2,3-dehydroacyl-CoA. Very-long-chain (3R)-3-hydroxyacyl-CoA <=> Very-long-chain trans-2,3-dehydroacyl-CoA + H2O (R10827, EC 4.2.1.134). Catalysed by very-long-chain (3R)-3-hydroxyacyl-CoA dehydratase: 126847344.
1-Phosphatidyl-1D-myo-inositol 3,5-bisphosphate <=> 1-Phosphatidyl-1D-myo-inositol 5-phosphate. 1-Phosphatidyl-1D-myo-inositol 3,5-bisphosphate + H2O <=> 1-Phosphatidyl-1D-myo-inositol 5-phosphate + Orthophosphate (R10928, EC 3.1.3.95). Catalysed by myotubularin-related protein 1/2: mtm (126846709); myotubularin-related protein 3/4: 126846920; myotubularin-related protein 6/7/8: Mtmr6 (126841950); myotubularin-related protein 14: EDTP (126836654).
1-Phosphatidyl-1D-myo-inositol 5-phosphate <=> 1-Phosphatidyl-D-myo-inositol 4,5-bisphosphate. ATP + 1-Phosphatidyl-1D-myo-inositol 5-phosphate <=> ADP + 1-Phosphatidyl-D-myo-inositol 4,5-bisphosphate (R05803, EC 2.7.1.149). Catalysed by 1-phosphatidylinositol-5-phosphate 4-kinase: PIP4K (126836044).
(S)-2-Aminobutanoate <=> 2-Oxobutanoate. (S)-2-Aminobutanoate + 2-Oxoglutarate <=> 2-Oxobutanoate + L-Glutamate (R10991, EC 2.6.1.42). Catalysed by branched-chain amino acid aminotransferase: Bcat.
(S)-2-Aminobutanoate <=> 2-Oxobutanoate. L-Alanine + 2-Oxobutanoate <=> Pyruvate + (S)-2-Aminobutanoate (R10992, EC 2.6.1.44). Catalysed by alanine-glyoxylate transaminase / (R)-3-amino-2-methylpropionate-pyruvate transaminase: 126833877.
(S)-2-Aminobutanoate <=> gamma-L-Glutamyl-L-2-aminobutyrate. ATP + L-Glutamate + (S)-2-Aminobutanoate <=> ADP + Orthophosphate + gamma-L-Glutamyl-L-2-aminobutyrate (R10993, EC 6.3.2.2). Catalysed by glutamate---cysteine ligase catalytic subunit: Gclc; glutamate---cysteine ligase regulatory subunit: Gclm.
gamma-L-Glutamyl-L-2-aminobutyrate <=> Ophthalmate. ATP + gamma-L-Glutamyl-L-2-aminobutyrate + Glycine <=> ADP + Orthophosphate + Ophthalmate (R10994, EC 6.3.2.3). Catalysed by glutathione synthase: 126840407.
1-Phosphatidyl-1D-myo-inositol 3,5-bisphosphate <=> 1-Phosphatidyl-1D-myo-inositol 3-phosphate. 1-Phosphatidyl-1D-myo-inositol 3,5-bisphosphate + H2O <=> 1-Phosphatidyl-1D-myo-inositol 3-phosphate + Orthophosphate (R12124, EC 3.1.3.-). Catalysed by phosphatidylinositol 3,5-bisphosphate 5-phosphatase: FIG4 (126838162).
Polyprenol <=> Dolichol. Dolichol + NADP+ <=> Polyprenol + NADPH + H+ (R12299, EC 1.3.1.94). Catalysed by 3-oxo-5-alpha-steroid 4-dehydrogenase 3 / polyprenol reductase: 126833292.
Dolichol <=> Dolichyl phosphate. CTP + Dolichol <=> CDP + Dolichyl phosphate (R01018, EC 2.7.1.108). Catalysed by dolichol kinase: Dolk (126847251).
Dolichal <=> ditrans,polycis-Polyprenal. Dolichal + NADP+ <=> ditrans,polycis-Polyprenal + NADPH + H+ (R13444, EC 1.3.1.94). Catalysed by 3-oxo-5-alpha-steroid 4-dehydrogenase 3 / polyprenol reductase: 126833292.
C22972 <=> C22966 + Hexadecanoic acid. C22972 + H2O <=> C22966 + Hexadecanoic acid (R12687, EC 3.-.-.-). Catalysed by GPI inositol-deacylase: 126840167.
C22966 <=> C22967. C22966 + H2O <=> C22967 + Unsaturated fatty acid (R13395, EC 3.1.1.-). Catalysed by post-GPI attachment to proteins factor 3: PGAP3.
Acyl-[acyl-carrier protein] + Malonyl-[acyl-carrier protein] <=> 3-Oxoacyl-[acyl-carrier protein] + CO2 + Acyl-carrier protein (R02768, EC 2.3.1.179). Catalysed by 3-oxoacyl-[acyl-carrier-protein] synthase II: 126843012.

Other genes on the map:
RFeSP (126833740): cytochrome b-c1 complex subunit Rieske, mitochondrial [K00411; EC 7.1.1.8]
UQCR-C2 (126834873): cytochrome b-c1 complex subunit 2, mitochondrial [K00415]
UQCR-14 (126838403): ubiquinol-cytochrome c reductase subunit 7 [K00417]
UQCR-Q (126834321): ubiquinol-cytochrome c reductase subunit 8 [K00418]
126839233: acyl-CoA Delta-9 desaturase-like [K00507; EC 1.14.19.1]
126842652: acyl-CoA Delta-9 desaturase-like [K00507; EC 1.14.19.1]
126842855: acyl-CoA Delta-9 desaturase-like [K00507; EC 1.14.19.1]
126843349: acyl-CoA Delta-9 desaturase-like [K00507; EC 1.14.19.1]
126843438: (11Z)-hexadec-11-enoyl-CoA conjugase-like [K00507; EC 1.14.19.1]
126843628: acyl-CoA Delta-9 desaturase-like [K00507; EC 1.14.19.1]
126843659: acyl-CoA Delta-9 desaturase-like [K00507; EC 1.14.19.1]
126843661: acyl-CoA Delta(11) desaturase-like [K00507; EC 1.14.19.1]
126843662: acyl-CoA Delta-9 desaturase-like [K00507; EC 1.14.19.1]
126843663: acyl-CoA Delta-9 desaturase [K00507; EC 1.14.19.1]
126846144: acyl-CoA Delta-9 desaturase-like [K00507; EC 1.14.19.1]
Hsepi (126844264): D-glucuronyl C5-epimerase [K01793; EC 5.1.3.17]
ATPsynB (126833953): F-type H+-transporting ATPase subunit b [K02127]
ATPsynC (126841129): F-type H+-transporting ATPase subunit c [K02128]
ATPsynF (126834326): F-type H+-transporting ATPase subunit f [K02130]
blw (126835025): F-type H+-transporting ATPase subunit alpha [K02132]
ATPsynbeta (126847005): ATP synthase subunit beta, mitochondrial [K02133; EC 7.1.2.2]
ATPsyndelta (126834118): F-type H+-transporting ATPase subunit delta [K02134]
126834900: F-type H+-transporting ATPase subunit epsilon [K02135]
126846767: ATP synthase subunit gamma, mitochondrial-like [K02136]
ATPsynO (126838169): F-type H+-transporting ATPase subunit O [K02137]
126841786: F-type H+-transporting ATPase subunit d [K02138]
126834404: F-type H+-transporting ATPase subunit g [K02140]
126835082: V-type proton ATPase subunit H-like [K02144]
126835369: V-type proton ATPase subunit H-like isoform X1 [K02144]
126837446: V-type proton ATPase subunit H-like [K02144]
126841560: V-type proton ATPase subunit H-like isoform X1 [K02144]
126842259: V-type proton ATPase subunit H-like [K02144]
VhaAC39-1 (126846452): V-type proton ATPase subunit d [K02146]
Vha55 (126839188): V-type proton ATPase subunit B [K02147]
Vha44 (126840265): V-type H+-transporting ATPase subunit C [K02148]
126846906: V-type H+-transporting ATPase subunit D [K02149]
126843017: uncharacterized protein LOC126843017 [K02150]
126845471: V-type proton ATPase subunit E-like [K02150]
Vha14-1 (126841152): V-type H+-transporting ATPase subunit F [K02151]
Vha13 (126836657): V-type H+-transporting ATPase subunit G [K02152]
VhaM9.7-a (126833213): V-type H+-transporting ATPase subunit e [K02153]
126832898: V-type proton ATPase 116 kDa subunit a 1-like isoform X1 [K02154]
Vha100-1 (126834001): V-type proton ATPase 116 kDa subunit a 1 isoform X1 [K02154]
126837875: V-type proton ATPase 116 kDa subunit a 1-like [K02154]
126838123: V-type proton ATPase 16 kDa proteolipid subunit c [K02155]
Cox11 (126835554): cytochrome c oxidase assembly protein subunit 11 [K02258]
Cox17 (126845575): cytochrome c oxidase assembly protein subunit 17 [K02260]
126833789: cytochrome c oxidase subunit 4 [K02263]
COX5A (126835493): cytochrome c oxidase subunit 5a [K02264]
126833287: cytochrome c oxidase subunit 5b [K02265]
126842633: cytochrome c oxidase subunit 6a [K02266]
126839434: glucosamine-6-phosphate isomerase-like [K02564; EC 3.5.99.6]
126839985: glucosamine-6-phosphate isomerase-like [K02564; EC 3.5.99.6]
126840032: glucosamine-6-phosphate isomerase-like isoform X1 [K02564; EC 3.5.99.6]
126841673: glucosamine-6-phosphate isomerase-like [K02564; EC 3.5.99.6]
sfl (126834586): bifunctional heparan sulfate N-deacetylase/N-sulfotransferase [K02577; EC 3.5.1.-, 2.8.2.8]
126839525: acetyl-coenzyme A transporter 1-like isoform X1 [K03372; EC 2.3.1.-]
126839526: acetyl-coenzyme A transporter 1-like isoform X1 [K03372; EC 2.3.1.-]
126844459: acetyl-coenzyme A transporter 1-like [K03372; EC 2.3.1.-]
126846473: acetyl-coenzyme A transporter 1-like isoform X1 [K03372; EC 2.3.1.-]
126846760: acetyl-coenzyme A transporter 1-like [K03372; EC 2.3.1.-]
126846787: acetyl-coenzyme A transporter 1 [K03372; EC 2.3.1.-]
VhaPPA1-1 (126839031): V-type proton ATPase 21 kDa proteolipid subunit c'' [K03661]
VhaAC45 (126842804): V-type proton ATPase subunit S1 [K03662]
ND-18 (126834755): NADH dehydrogenase (ubiquinone) Fe-S protein 4 [K03937]
ND-15 (126835559): NADH dehydrogenase (ubiquinone) Fe-S protein 5 [K03938]
ND-13A (126832948): NADH dehydrogenase (ubiquinone) Fe-S protein 6 [K03939]
ND-MWFE (126840703): NADH dehydrogenase (ubiquinone) 1 alpha subcomplex subunit 1 [K03945]
ND-B8 (126847321): NADH dehydrogenase (ubiquinone) 1 alpha subcomplex subunit 2 [K03946]
ND-MLRQ (126840435): NADH dehydrogenase (ubiquinone) 1 alpha subcomplex subunit 4 [K03948]
ND-13B (126836136): NADH dehydrogenase (ubiquinone) 1 alpha subcomplex subunit 5 [K03949]
ND-B14 (126838372): NADH dehydrogenase (ubiquinone) 1 alpha subcomplex subunit 6 [K03950]
126848007: NADH dehydrogenase [ubiquinone] 1 alpha subcomplex subunit 7-like [K03951]
ND-19 (126840249): NADH dehydrogenase (ubiquinone) 1 alpha subcomplex subunit 8 [K03952]
ND-39 (126841724): NADH dehydrogenase (ubiquinone) 1 alpha subcomplex subunit 9 [K03953]
ND-42 (126842828): NADH dehydrogenase (ubiquinone) 1 alpha subcomplex subunit 10 [K03954]
ND-ACP (126843834): NADH dehydrogenase (ubiquinone) 1 alpha/beta subcomplex 1, acyl-carrier protein [K03955]
ND-B14.7 (126846497): NADH dehydrogenase (ubiquinone) 1 alpha subcomplex subunit 11 [K03956]
126839009: NADH dehydrogenase (ubiquinone) 1 beta subcomplex subunit 2 [K03958]
ND-B12 (126836028): NADH dehydrogenase (ubiquinone) 1 beta subcomplex subunit 3 [K03959]
ND-B15 (126840376): NADH dehydrogenase (ubiquinone) 1 beta subcomplex subunit 4 [K03960]
ND-SGDH (126847103): NADH dehydrogenase (ubiquinone) 1 beta subcomplex subunit 5 [K03961]
ND-B17 (126836199): NADH dehydrogenase (ubiquinone) 1 beta subcomplex subunit 6 [K03962]
ND-B18 (126842892): NADH dehydrogenase (ubiquinone) 1 beta subcomplex subunit 7 [K03963]
ND-ASHI (126835355): NADH dehydrogenase (ubiquinone) 1 beta subcomplex subunit 8 [K03964]
ND-B22 (126842018): NADH dehydrogenase (ubiquinone) 1 beta subcomplex subunit 9 [K03965]
ND-PDSW (126836144): NADH dehydrogenase (ubiquinone) 1 beta subcomplex subunit 10 [K03966]
ND-B14.5B (126840575): NADH dehydrogenase (ubiquinone) 1 subunit C2 [K03968]
GAA1 (126841316): GPI-anchor transamidase subunit GAA1 [K05289]
PIG-K (126840247): GPI-anchor transamidase subunit K [K05290]
126838833: GPI transamidase component PIG-S-like [K05291]
126845353: GPI transamidase component PIG-S-like [K05291]
PIG-T (126846980): GPI-anchor transamidase subunit T [K05292]
PIG-U (126846428): GPI-anchor transamidase subunit U [K05293]
126841700: cytochrome c [K08738]
126836365: galactosylgalactosylxylosylprotein 3-beta-glucuronosyltransferase P-like [K10157; EC 2.4.1.135]
NP15.6 (126838999): NADH dehydrogenase (ubiquinone) 1 beta subcomplex subunit 11 [K11351]
ND-B17.2 (126833453): NADH dehydrogenase (ubiquinone) 1 alpha subcomplex subunit 12 [K11352]
ND-B16.6 (126835357): NADH dehydrogenase (ubiquinone) 1 alpha subcomplex subunit 13 [K11353]
126835215: cytochrome P450 307a1-like [K14939]
126835943: 6-phosphofructo-2-kinase/fructose-2, 6-bisphosphatase-like [K19028; EC 2.7.1.105, 3.1.3.46]
Pfrx (126838910): 6-phosphofructo-2-kinase/fructose-2, 6-bisphosphatase isoform X1 [K19029; EC 2.7.1.105, 3.1.3.46]
Tdc2 (126847434): aromatic-L-amino-acid decarboxylase [K22329; EC 4.1.1.25]
126844945: fumarylacetoacetate hydrolase domain-containing protein 2 [K29029; EC 5.3.2.2]

This pathway is Metabolic pathways - Adelges cooleyi (spruce gall adelgid).
KEGG pathway acoo01100

Modules complete in this genome:
Serine biosynthesis, glycerate-3P => serine (M00020)
GABA (gamma-Aminobutyrate) shunt (M00027)
C10-C20 isoprenoid biosynthesis, non-plant eukaryotes (M00367)
Methionine degradation (M00035)
Ubiquinone biosynthesis, eukaryotes, 4-hydroxybenzoate + polyprenyl-PP => ubiquinone (M00128)
Pyrimidine degradation, uracil => beta-alanine, thymine => 3-aminoisobutanoate (M00046)
De novo purine biosynthesis, PRPP + glutamine => IMP (M00048)
Adenine ribonucleotide biosynthesis, IMP => ADP,ATP (M00049)
Guanine ribonucleotide biosynthesis, IMP => GDP,GTP (M00050)
Pyrimidine ribonucleotide biosynthesis, UMP => UDP/UTP,CDP/CTP (M00052)
Inositol phosphate metabolism, PI=> PIP2 => Ins(1,4,5)P3 => Ins(1,3,4,5)P4 (M00130)
Inositol phosphate metabolism, Ins(1,3,4)P3 => phytate (M00132)
Deoxyribonucleotide biosynthesis, ADP/GDP/CDP/UDP => dATP/dGTP/dCTP/dUTP (M00053)
Leucine degradation, leucine => acetoacetate + acetyl-CoA (M00036)
beta-Oxidation, acyl-CoA synthesis (M00086)
C1-unit interconversion, eukaryotes (M00141)
Glycosaminoglycan biosynthesis, linkage tetrasaccharide (M00057)
Glycosaminoglycan biosynthesis, heparan sulfate backbone (M00059)
Cysteine biosynthesis, homocysteine + serine => cysteine (M00338)
NADH dehydrogenase (ubiquinone) Fe-S protein/flavoprotein complex, mitochondria (M00143)
Succinate dehydrogenase (ubiquinone) (M00148)
Citrate cycle, first carbon oxidation, oxaloacetate => 2-oxoglutarate (M00010)
Citrate cycle, second carbon oxidation, 2-oxoglutarate => oxaloacetate (M00011)
Glycolysis, core module involving three-carbon compounds (M00002)
Gluconeogenesis, oxaloacetate => fructose-6P (M00003)
Pentose phosphate pathway (Pentose phosphate cycle) (M00004)
PRPP biosynthesis, ribose-5P => PRPP (M00005)
Pentose phosphate pathway, oxidative phase, glucose-6P => ribulose-5P (M00006)
Glycolysis (Embden-Meyerhof pathway), glucose => pyruvate (M00001)
Glutathione biosynthesis, glutamate => glutathione (M00118)
Fatty acid elongation in endoplasmic reticulum (M00415)
Pentose phosphate pathway, non-oxidative phase, fructose-6P => ribose-5P (M00007)
Citrate cycle (TCA cycle, Krebs cycle) (M00009)
Glucuronate pathway (uronate pathway) (M00014)
Proline biosynthesis, glutamate => proline (M00015)
Coenzyme A biosynthesis, pantothenate => CoA (M00120)
C5 isoprenoid biosynthesis, mevalonate pathway (M00095)
Lycopene biosynthesis, geranylgeranyl-PP => lycopene (M00097)
Acylglycerol degradation (M00098)
Sphingosine biosynthesis (M00099)
Sphingosine degradation (M00100)
UDP-Glc biosynthesis, Glc => UDP-Glc (M00549)
Glycine cleavage system (M00621)
Galactose degradation, Leloir pathway, galactose => alpha-D-glucose-1P (M00632)
UDP-Gal biosynthesis, Gal => UDP-Gal (M00554)
N-glycosylation by oligosaccharyltransferase (M00072)
N-glycan precursor trimming (M00073)
Fatty acid biosynthesis, initiation (M00082)
Fatty acid biosynthesis, elongation (M00083)
Pyruvate oxidation, pyruvate => acetyl-CoA (M00307)
Fatty acid elongation in mitochondria (M00085)
beta-Oxidation (M00087)
Phosphatidylcholine (PC) biosynthesis, choline => PC (M00090)
Phosphatidylethanolamine (PE) biosynthesis, ethanolamine => PE (M00092)
Ceramide biosynthesis (M00094)
beta-Oxidation, peroxisome, VLCFA (M00861)
Heme biosynthesis, animals and fungi, glycine => heme (M00868)
Tetrahydrobiopterin biosynthesis, GTP => BH4 (M00842)
Glycogen degradation, glycogen => glucose-6P (M00855)
Glycogen biosynthesis, glucose-1P => glycogen/starch (M00854)
UDP-GlcNAc biosynthesis, eukaryotes, Fru-6P => UDP-GlcNAc (M00892)
Proline degradation, proline => glutamate (M00970)
Proline metabolism (M00972)
GDP-L-Fuc biosynthesis, GDP-Man => GDP-L-Fuc (M01016)
GPI-anchor remodeling (M00983)
UDP-GlcNAc biosynthesis, GlcNAc => UDP-GlcNAc (M01003)
GDP-Man biosynthesis, Man => GDP-Man (M01015)
GDP-Man biosynthesis, Fru-6P => GDP-Man (M01000)

Related pathways:
Glycolysis / Gluconeogenesis; Citrate cycle (TCA cycle); Pentose phosphate pathway; Pentose and glucuronate interconversions; Fructose and mannose metabolism; Galactose metabolism; Ascorbate and aldarate metabolism; Fatty acid biosynthesis; Fatty acid elongation; Fatty acid degradation; Steroid biosynthesis; Ubiquinone and other terpenoid-quinone biosynthesis; Oxidative phosphorylation; Arginine biosynthesis; Purine metabolism; Caffeine metabolism; Pyrimidine metabolism; Alanine, aspartate and glutamate metabolism; Glycine, serine and threonine metabolism; Cysteine and methionine metabolism; Valine, leucine and isoleucine degradation; Valine, leucine and isoleucine biosynthesis; Lysine degradation; Arginine and proline metabolism; Histidine metabolism; Tyrosine metabolism; Phenylalanine metabolism; Tryptophan metabolism; Phenylalanine, tyrosine and tryptophan biosynthesis; beta-Alanine metabolism; Taurine and hypotaurine metabolism; Phosphonate and phosphinate metabolism; Selenocompound metabolism; Glutathione metabolism; Starch and sucrose metabolism; N-Glycan biosynthesis; Other glycan degradation; Mucin type O-glycan biosynthesis; Various types of N-glycan biosynthesis; Other types of O-glycan biosynthesis; Mannose type O-glycan biosynthesis; Amino sugar and nucleotide sugar metabolism; Glycosaminoglycan degradation; Glycosaminoglycan biosynthesis - chondroitin sulfate / dermatan sulfate; Glycosaminoglycan biosynthesis - heparan sulfate / heparin; Glycerolipid metabolism; Inositol phosphate metabolism; Glycosylphosphatidylinositol (GPI)-anchor biosynthesis; Glycerophospholipid metabolism; Ether lipid metabolism; Arachidonic acid metabolism; alpha-Linolenic acid metabolism; Sphingolipid metabolism; Glycosphingolipid biosynthesis - lacto and neolacto series; Glycosphingolipid biosynthesis - globo and isoglobo series; Glycosphingolipid biosynthesis - ganglio series; Pyruvate metabolism; Glyoxylate and dicarboxylate metabolism; Propanoate metabolism; Butanoate metabolism; One carbon pool by folate; Thiamine metabolism; Riboflavin metabolism; Vitamin B6 metabolism; Nicotinate and nicotinamide metabolism; Pantothenate and CoA biosynthesis; Biotin metabolism; Lipoic acid metabolism; Folate biosynthesis; Retinol metabolism; Porphyrin metabolism; Terpenoid backbone biosynthesis; Nitrogen metabolism; Sulfur metabolism; Metabolism of xenobiotics by cytochrome P450; Insect hormone biosynthesis; Drug metabolism - cytochrome P450; Drug metabolism - other enzymes; Biosynthesis of unsaturated fatty acids
